AGORA2 Escherichia coli 99 0848: Folate metabolism
Organism: Escherichia coli 99 0848
29 reactions and 32 genes.

1. 4-amino-4-deoxychorismate synthase (ADCS), EC 2.6.1.85
   chorismate + L-glutamine → 4-amino-4-deoxychorismate + L-glutamate  (cytosol)
   Genes: 1005431.3.2443_22.peg or 1005431.3.4167_21.peg

2. 4-aminobenzoate synthase (ADCL), EC 4.1.3.38
   4-amino-4-deoxychorismate → 4-Aminobenzoate + H+ + Pyruvate  (cytosol)
   Genes: 1005431.3.1650.peg

3. dihydropteroate synthase (DHPS), EC 2.5.1.15
   2-Amino-4-hydroxy-6-hydroxymethyl-7,8-dihydropteridine + 4-Aminobenzoate → Dihydropteroate + H2O  (cytosol)
   Genes: (WP_000764731.1 or EC990848_RS05795) or WP_000445231.1

4. dihydrofolate synthase (DHFS), EC 6.3.2.12
   ATP + Dihydropteroate + L-glutamate → ADP + 7,8-Dihydrofolate + H+ + phosphate  (cytosol)
   Genes: 1005431.3.3081_11_19.peg

5. dihydrofolate reductase (DHFOR2), EC 1.5.1.3
   7,8-Dihydrofolate + NADP+ ⇌ Folate + NADPH  (cytosol)
   Genes: EC990848_RS13880 or (WP_000624372.1 or EC990848_RS22610)

6. Dihydrofolate Reductase (DHFR), EC 1.5.1.3
   7,8-Dihydrofolate + H+ + NADPH ⇌ NADP+ + 5,6,7,8-Tetrahydrofolate  (cytosol)
   Genes: 1005431.3.260_12.peg

7. 5-Formyltetrahydrofolate:L-glutamate N-formiminotransferase (5MTHFGLUNFT)
   5-formyltetrahydrofolate(2-) + L-glutamate ⇌ H+ + N-Formyl-L-glutamate + 5,6,7,8-Tetrahydrofolate  (cytosol)
   Genes: EC990848_RS05250 or WP_000004459.1

8. TetrahydrofolateL-glutamate gamma-ligase (ADP-forming) (FPGS_tm), EC 6.3.2.17
   ATP + L-glutamate + 5,6,7,8-Tetrahydrofolate → ADP + H+ + phosphate + Tetrahydrofolyl-[Glu](2)  (cytosol)
   Genes: 1005431.3.3081_11_19.peg

9. Glutamate formiminotransferase (EC 2.1.2.5) @ Glutamate formyltransferase (GLUFORT)
   5-Formiminotetrahydrofolate + L-glutamate ⇌ N-Formimidoyl-L-glutamate + H+ + 5,6,7,8-Tetrahydrofolate  (cytosol)
   Genes: EC990848_RS05250 or WP_000004459.1

10. Glycine Cleavage System (GLYCL), EC 2.1.2.10
   Glycine + NAD+ + 5,6,7,8-Tetrahydrofolate → CO2 + 5,10-Methylenetetrahydrofolate + NADH + Ammonium  (cytosol)
   Genes: WP_001028610.1 or EC990848_RS09080

11. methylenetetrahydrofolate reductase NADPH2 (METFR), EC 1.5.1.20
   5-Methyltetrahydrofolate + NADP+ ⇌ 2 H+ + 5,10-Methylenetetrahydrofolate + NADPH  (cytosol)
   Genes: EC990848_RS22945 or WP_001008791.1

12. Methylenetetrahydrofolate Dehydrogenase (NADP) (MTHFD), EC 1.5.1.5
   5,10-Methylenetetrahydrofolate + NADP+ ⇌ 5,10-Methenyltetrahydrofolate + NADPH  (cytosol)
   Genes: EC990848_RS20010 and EC990848_RS20010

13. aminomethyltransferase (FOMETR)
   5-formyltetrahydrofolate(2-) + H+ ⇌ H2O + 5,10-Methenyltetrahydrofolate  (cytosol)
   Genes: EC990848_RS09080 or WP_001028610.1

14. Methenyltetrahydrofolate Cyclohydrolase (MTHFC), EC 3.5.4.9
   H2O + 5,10-Methenyltetrahydrofolate ⇌ 10-Formyltetrahydrofolate + H+  (cytosol)
   Genes: EC990848_RS20010 and EC990848_RS20010

15. Folylpolyglutamate Synthetase (10Fthf) (FPGS7), EC 6.3.2.17
   10-Formyltetrahydrofolate + ATP + 4 L-glutamate → 10-formyltetrahydrofolate-[Glu](5) + ADP + 3 H2O + H+ + phosphate  (cytosol)
   Genes: EC990848_RS09935 and EC990848_RS09935

16. formyltetrahydrofolate deformylase (FTHFD), EC 3.5.1.10
   10-Formyltetrahydrofolate + H2O → Formate + H+ + 5,6,7,8-Tetrahydrofolate  (cytosol)
   Genes: EC990848_RS15660 or WP_000555853.1

17. rxn03005 (THFHL)
   N2-Formyl-N1-(5-phospho-D-ribosyl)glycinamide + 2 H+ + 5,6,7,8-Tetrahydrofolate ⇌ N1-(5-Phospho-D-ribosyl)glycinamide + H2O + 5,10-Methenyltetrahydrofolate  (cytosol)
   Genes: EC990848_RS09080 or WP_001028610.1

18. dihydropteroate synthase (FOLD3), EC 2.5.1.15
   2-Amino-4-hydroxy-6-hydroxymethyl-7,8-dihydropteridine diphosphate + 4-Aminobenzoate → Dihydropteroate + Diphosphate  (cytosol)
   Genes: 1005431.3.3988.peg

19. alkaline phosphatase (Dihydroneopterin) (AKP1), EC 3.1.3.1
   7,8-dihydroneopterin 3-triphosphate(4-) + 3 H2O → Dihydroneopterin + 2 H+ + 3 phosphate  (cytosol)
   Genes: EC990848_RS20765 or WP_001301493.1

20. dihydroneopterin aldolase (DHNPA), EC 4.1.2.25
   Dihydroneopterin → 2-Amino-4-hydroxy-6-hydroxymethyl-7,8-dihydropteridine + glycolaldehyde  (cytosol)
   Genes: 1005431.3.3865_7.peg

21. 2-amino-4-hydroxy-6-hydroxymethyldihydropteridine diphosphokinase (HPPK), EC 2.7.6.3
   2-Amino-4-hydroxy-6-hydroxymethyl-7,8-dihydropteridine + ATP → 2-Amino-4-hydroxy-6-hydroxymethyl-7,8-dihydropteridine diphosphate + AMP + H+  (cytosol)
   Genes: 1005431.3.355.peg

22. Meso-diaminopimelate D-dehydrogenase (DAPMDH), EC 1.4.1.16
   meso-2,6-Diaminoheptanedioate + H2O + NADP+ ⇌ H+ + L-2-Amino-6-oxopimelate + NADPH + Ammonium  (cytosol)
   Genes: 1005431.3.3612.peg

23. Dihydroneopterin triphosphate pyrophosphatase (DNTPPA), EC 3.6.1.-
   7,8-dihydroneopterin 3-triphosphate(4-) + H2O → Dihydroneopterin monophosphate + H+ + Diphosphate  (cytosol)

24. Dihydroneopterin monophosphate dephosphorylase (DNMPPA), EC 3.6.1.-
   Dihydroneopterin monophosphate + H2O → Dihydroneopterin + phosphate  (cytosol)

25. 5-Formethyltetrahydrofolate Cyclo-Ligase (FTHFCL), EC 6.3.3.2
   5-formyltetrahydrofolate(2-) + ATP → ADP + 5,10-Methenyltetrahydrofolate + phosphate  (cytosol)
   Genes: EC990848_RS07190 or WP_000192748.1

26. GTP 7, 8-8, 9-Dihydrolase (r0120), EC 3.5.4.16
   GTP + H2O → Formamidopyrimidine nucleoside triphosphate  (cytosol)
   Genes: EC990848_RS10695 or (EC990848_RS03190 or WP_001065705.1)

27. Formamidopyrimidine Nucleoside Triphosphate 7, 8-8, 9-Dihydrolase (r0775), EC 3.5.4.16
   Formamidopyrimidine nucleoside triphosphate + H2O → 2,5-Diaminopyrimidine nucleoside triphosphate + Formate + H+  (cytosol)
   Genes: EC990848_RS10695 or (WP_001065705.1 or EC990848_RS03190)

28. GTP 7, 8-8, 9-Dihydrolase (r0777), EC 3.5.4.16
   2,5-Diaminopyrimidine nucleoside triphosphate → 2,5-Diamino-6-(5-triphosphoryl-3,4-trihydroxy-2-oxopentyl)- amino-4-oxopyrimidine  (cytosol)
   Genes: EC990848_RS10695 or (EC990848_RS03190 or WP_001065705.1)

29. 2-Amino-4-Hydroxy-6- (Erythro-1, 2, 3-Trihydroxypropyl) Dihydropteridine Triphosphate 7, 8-8, 9-Dihydrolase (r0708), EC 3.5.4.16
   7,8-dihydroneopterin 3-triphosphate(4-) + H2O → 2,5-Diamino-6-(5-triphosphoryl-3,4-trihydroxy-2-oxopentyl)- amino-4-oxopyrimidine  (cytosol)
   Genes: EC990848_RS10695 or (EC990848_RS03190 or WP_001065705.1)

Genes: EC990848_RS05250, WP_000004459.1, 1005431.3.1650.peg, 1005431.3.2443_22.peg, 1005431.3.4167_21.peg, EC990848_RS20765, WP_001301493.1, 1005431.3.3612.peg, EC990848_RS13880, WP_000624372.1, EC990848_RS22610, 1005431.3.260_12.peg, 1005431.3.3081_11_19.peg, 1005431.3.3865_7.peg, WP_000764731.1, EC990848_RS05795, WP_000445231.1, 1005431.3.3988.peg, EC990848_RS09080, WP_001028610.1, EC990848_RS09935, EC990848_RS07190, WP_000192748.1, EC990848_RS15660, WP_000555853.1, 1005431.3.355.peg, EC990848_RS22945, WP_001008791.1, EC990848_RS20010, EC990848_RS10695, EC990848_RS03190, WP_001065705.1